One subsystem of Path2Models BMID000000140939, a genome-scale metabolic model of Lactobacillus johnsonii (strain CNCM I-12250 / La1 / NCC 533): 3 reactions and 4 genes.
The model assigns no subsystems; reactions are grouped by the KEGG pathway of their KEGG reaction, so a group may be only a fragment of its pathway. Arrows are two-way because the pipeline did not curate directions.

- H2O + lactosyl-N-acylsphingosine <-> D-galactosyl-N-acylsphingosine + D-galactopyranose in the intracellular. Digalactosylceramide galactohydrolase (EC 3.2.1.22), encoded by LJ0261. KEGG R04019, R06094.
- H2O + lactosyl-N-acylsphingosine <-> beta-D-glucosyl-(1<->1)-ceramide + D-galactopyranose in the intracellular. R06099 (EC 3.2.1.23), encoded by LJ0854 or LJ0855 or LJ0858. KEGG R03355, R06099.
- H(+) + UDP + lactosyl-N-acylsphingosine <-> beta-D-glucosyl-(1<->1)-ceramide + UDP-alpha-D-galactose in the intracellular. UDP-galactose:beta-D-glucosyl-(1<->1)-ceramide beta-1,4-galactosyltransferase (EC 2.4.1.274, 2.4.1.275), encoded by LJ0854 or LJ0855 or LJ0858. KEGG R03354, R06276.

Genes: LJ0261, LJ0854, LJ0855, LJ0858

Subsystem: Sphingolipid metabolism